One subsystem of Path2Models BMID000000140933, a genome-scale metabolic model of Mycobacterium tuberculosis (strain F11): 8 reactions and 51 genes.
The model assigns no subsystems; reactions are grouped by the KEGG pathway of their KEGG reaction, so a group may be only a fragment of its pathway. Arrows are two-way because the pipeline did not curate directions.

reaction | equation | compartment | EC | gene rule | PMID
(S)-3-Hydroxybutanoyl-CoA hydro-lyase | H2O + crotonoyl-CoA(4-) <=> (S)-3-hydroxybutanoyl-CoA(4-) | intracellular | 4.2.1.-, 4.2.1.116, 4.2.1.17, 4.2.1.55 | TBFG_10224 or TBFG_10462 or TBFG_10643 or TBFG_10687 or TBFG_10689 or TBFG_10877 or TBFG_10923 or TBFG_10989 or TBFG_11088 or TBFG_11089 or TBFG_11164 or TBFG_11165 or TBFG_11500 or TBFG_11964 or TBFG_12507 or TBFG_12694 or TBFG_12846 or TBFG_13055 or TBFG_13409 or TBFG_13410 or TBFG_13549 or TBFG_13583 or TBFG_13808 or MetaCyc_GH7I_1176_MONOMER or MetaCyc_GH7I_3441_MONOMER or MetaCyc_GH7I_3442_MONOMER | -
(S)-3-Hydroxybutanoyl-CoA:NAD+ oxidoreductase | H(+) + NADH(2-) + acetoacetyl-CoA(4-) <=> (S)-3-hydroxybutanoyl-CoA(4-) + NAD(+) | intracellular | 1.1.1.157, 1.1.1.211, 1.1.1.35 | TBFG_10877 or TBFG_10475 or TBFG_11730 | -
4-Trimethylammoniobutanal:NAD+ 1-oxidoreductase | H2O + NAD(+) + 4-trimethylammoniobutanal <=> 2 H(+) + NADH(2-) + 4-(trimethylammonio)butanoate | intracellular | 1.2.1.3, 1.2.1.47 | TBFG_10148 or TBFG_10225 or TBFG_10465 or TBFG_10783 or TBFG_13322 | -
Butanoyl-CoA:(acceptor) 2,3-oxidoreductase | H(+) + NADH(2-) + crotonoyl-CoA(4-) <=> butanoyl-CoA + NAD(+) | intracellular | 1.3.1.44, 1.3.8.1, 1.3.99.2 | TBFG_10132 or TBFG_10155 or TBFG_10233 or TBFG_10993 or TBFG_13161 | -
Acetyl-CoA:acetyl-CoA C-acetyltransferase | CoA + acetoacetyl-CoA(4-) <=> 2 acetyl-CoA(4-) | intracellular | 2.3.1.16, 2.3.1.9 | TBFG_10246 or TBFG_10876 or TBFG_10932 or TBFG_11092 or TBFG_11158 or TBFG_11355 or TBFG_11895 or TBFG_13556 or TBFG_13579 or TBFG_13589 | -
R04313 | 2 H2O + Protein N6,N6,N6-trimethyl-L-lysine <=> N(6),N(6),N(6)-trimethyl-L-lysine + 2 protein polypeptide chain | intracellular | 3.4.-.- | TBFG_12555 | -
Glutaryl-CoA:(acceptor) 2,3-oxidoreductase (decarboxylating) | CO(2) + crotonoyl-CoA(4-) + a reduced electron-transfer flavoprotein <=> Electron-transferring flavoprotein + glutaryl-CoA(5-) | intracellular | 1.3.8.6, 1.3.99.7 | TBFG_10405 | -
Glutaryl-CoA:dihydrolipoamide S-succinyltransferase | dihydrolipoylprotein + glutaryl-CoA(5-) <=> CoA + [Dihydrolipoyllysine-residue succinyltransferase] S-glutaryldihydrolipoyllysine | intracellular | 2.3.1.61 | TBFG_12243 | -

Subsystem: Lysine degradation